AGORA2 Escherichia coli KTE22: Lipopolysaccharide biosynthesis
Organism: Escherichia coli KTE22
31 reactions and 34 genes.

1. Glucosyltransferase IV, reversible, EC 2.4.1.-
   phosphate + Sucrose <-> D-Fructose + D-Glucose 1-phosphate  (cytosol)
   Genes: WP_001351258.1

2. 3-deoxy-D-manno-octulosonic-acid 8-phosphate synthease, reversible, EC 2.5.1.55
   D-Arabinose 5-phosphate + H2O + Phosphoenolpyruvate <-> 3-Deoxy-D-manno-octulosonate 8-phosphate + phosphate  (cytosol)
   Genes: WEA_RS18925

3. 3-deoxy-manno-octulosonate-8-phosphatase, EC 3.1.3.45
   H2O + 3-Deoxy-D-manno-octulosonate 8-phosphate -> 3-Deoxy-D-manno-2-octulosonate + phosphate  (cytosol)
   Genes: WEA_RS08430

4. 3-deoxy-manno-octulosonate cytidylyltransferase, EC 2.7.7.38
   CTP + 3-Deoxy-D-manno-2-octulosonate -> CMP-3-deoxy-D-manno-octulosonate + Diphosphate  (cytosol)
   Genes: (WEA_RS09690 or WP_000030755.1 or WEA_RS20500 or WP_000011611.1) or (WEA_RS17960 or WEA_RS00785 or WP_000922441.1)

5. 3-deoxy-D-manno-octulosonic acid transferase, EC 2.4.99.13
   CMP-3-deoxy-D-manno-octulosonate + KDO-lipid IV(A) <-> CMP + H+ + KDO(2)-lipid IV(A)  (cytosol)

6. Endotoxin Synthesis (lauroyl transferase), EC 2.3.1.-
   Dodecanoyl-ACP (n-C12:0ACP) + KDO(2)-lipid IV(A) -> acyl carrier protein + KDO(2)-lipid IV(A) with laurate  (cytosol)
   Genes: WP_001295958.1 or WEA_RS19935 or WEA_RS12910 or WEA_RS16065

7. Endotoxin Synthesis (myristoyl transferase), EC 2.3.1.-
   KDO(2)-lipid IV(A) with laurate + Myristoyl-ACP (n-C14:0ACP) -> acyl carrier protein + KDO(2)-lipid (A)  (cytosol)
   Genes: WP_001296141.1

8. heptosyltransferase I (LPS core synthesis), EC 2.4.1.-
   ADP-L-glycero-D-manno-heptose + KDO(2)-lipid (A) -> ADP + H+ + heptosyl-kdo2-lipidA  (cytosol)
   Genes: WEA_RS06315

9. heptosyltransferase II (LPS core synthesis), EC 2.4.1.-
   ADP-L-glycero-D-manno-heptose + heptosyl-kdo2-lipidA -> ADP + H+ + heptosyl-heptosyl-kdo2-lipidA  (cytosol)
   Genes: WEA_RS06320

10. LPS heptose kinase I (LPS core synthesis), EC 2.7.1.166
   ATP + heptosyl-heptosyl-kdo2-lipidA -> ADP + H+ + phospho-heptosyl-heptosyl-kdo2-lipidA  (cytosol)
   Genes: WEA_RS06280

11. heptosyltransferase III (LPS core synthesis), EC 2.4.1.-
   ADP-L-glycero-D-manno-heptose + phospho-heptosyl-heptosyl-kdo2-lipidA -> ADP + H+ + heptosyl-phospho-heptosyl-heptosyl-kdo2-lipidA  (cytosol)
   Genes: WEA_RS06270

12. LPS heptose kinase II (LPS core synthesis), EC 2.7.1.167
   ATP + heptosyl-phospho-heptosyl-heptosyl-kdo2-lipidA -> ADP + H+ + phospho-heptosyl-phospho-heptosyl-heptosyl-kdo2-lipidA  (cytosol)
   Genes: WEA_RS06295

13. 3-deoxy-D-manno-octulosonic acid transferase III (LPS core biosynthesis), EC 2.4.99.12
   CMP-3-deoxy-D-manno-octulosonate + phospho-heptosyl-phospho-heptosyl-heptosyl-kdo2-lipidA -> CMP + H+ + kdo-phospho-heptosyl-phospho-heptosyl-heptosyl-kdo2-lipidA  (cytosol)

14. rhamnosyltransferase I (LPS core biosynthesis), EC 2.4.1.-
   dTDP-L-rhamnose + kdo-phospho-heptosyl-phospho-heptosyl-heptosyl-kdo2-lipidA -> dTDP + H+ + inner core oligosaccharide lipid A (E coli)  (cytosol)

15. glucosyltransferase I (LPS core synthesis), EC 2.4.1.-
   inner core oligosaccharide lipid A (E coli) + UDPglucose -> glucosyl-inner core oligosaccharide lipid A + H+ + UDP  (cytosol)
   Genes: WEA_RS06275

16. galactosyltransferase I (LPS core synthesis), EC 2.4.1.-
   glucosyl-inner core oligosaccharide lipid A + UDPglucose -> galactosyl-glucosyl-inner core oligosaccharide lipid A + H+ + UDP  (cytosol)

17. glucosyltransferase II (LPS core synthesis), EC 2.4.1.-
   galactosyl-glucosyl-inner core oligosaccharide lipid A + UDPglucose -> glucosyl-galactosyl-glucosyl-inner core oligosaccharide lipid A + H+ + UDP  (cytosol)

18. glucosyltransferase III (LPS core synthesis), EC 2.4.1.-
   glucosyl-galactosyl-glucosyl-inner core oligosaccharide lipid A + UDPglucose -> glucosyl-glucosyl-galactosyl-glucosyl-inner core oligosaccharide lipid A + H+ + UDP  (cytosol)
   Genes: WEA_RS06300

19. heptosyltransferase IV (LPS core synthesis), EC 2.4.1.56
   ADP-L-glycero-D-manno-heptose + glucosyl-glucosyl-galactosyl-glucosyl-inner core oligosaccharide lipid A -> ADP + core oligosaccharide lipid A + H+  (cytosol)

20. 3-deoxy-D-manno-octulosonic acid transferase, EC 2.4.99.12
   CMP-3-deoxy-D-manno-octulosonate + 2,3,23-Tetrakis(beta-hydroxymyristoyl)-D-glucosaminyl-1,6-beta-D-glucosamine 1,4-bisphosphate -> CMP + H+ + KDO-lipid IV(A)  (cytosol)

21. sedoheptulose 7-phosphate isomerase (reversible), EC 5.3.1.-
   Sedoheptulose 7-phosphate <-> D-Glycero-D-manno-heptose 7-phosphate  (cytosol)

22. D-glycero-D-manno-heptose 7-phosphate kinase, EC 2.7.1.167, 2.7.7.70
   ATP + D-Glycero-D-manno-heptose 7-phosphate -> ADP + D-Glycero-D-manno-heptose 1,7-bisphosphate + H+  (cytosol)

23. D-glycero-D-manno-heptose 1,7-bisphosphate phosphatase, EC 3.1.3.82, 3.1.3.83
   D-Glycero-D-manno-heptose 1,7-bisphosphate + H2O -> D-Glycero-D-manno-heptose 1-phosphate + phosphate  (cytosol)
   Genes: WEA_RS00660 or WP_001298457.1

24. D-glycero-D-manno-hepose 1-phosphate adenyltransferase, EC 2.7.1.167, 2.7.7.70
   ATP + D-Glycero-D-manno-heptose 1-phosphate + H+ -> ADP-D-glycero-D-manno-heptose + Diphosphate  (cytosol)

25. ADP-D-glycero-D-manno-heptose epimerase, EC 5.1.3.20
   ADP-D-glycero-D-manno-heptose -> ADP-L-glycero-D-manno-heptose  (cytosol)
   Genes: WEA_RS06325

26. dTDP-4-dehydrorhamnose reductase, reversible, EC 1.1.1.133
   dTDP-4-dehydro-6-deoxy-L-mannose(2-) + H+ + NADPH <-> dTDP-L-rhamnose + NADP+  (cytosol)
   Genes: WEA_RS14770 or WEA_RS14770

27. UDP-3-O-acetylglucosamine deacetylase, EC 3.5.1.108
   H2O + UDP-3-O-(3-hydroxytetradecanoyl)-N-acetylglucosamine -> Acetate + UDP-3-O-(3-hydroxytetradecanoyl)-D-glucosamine  (cytosol)
   Genes: WEA_RS01180 or WP_000595482.1

28. UDP-3-O-(3-hydroxymyristoyl)glucosamine acyltransferase, EC 2.3.1.191
   (R)-3-Hydroxytetradecanoyl-[acyl-carrier protein] + UDP-3-O-(3-hydroxytetradecanoyl)-D-glucosamine -> acyl carrier protein + H+ + UDP-2,3-bis(3-hydroxytetradecanoyl)glucosamine  (cytosol)
   Genes: WEA_RS00765

29. Lipid A disaccaride synthase, EC 2.4.1.182
   2,3-Bis(3-hydroxytetradecanoyl)-beta-D-glucosaminyl 1-phosphate + UDP-2,3-bis(3-hydroxytetradecanoyl)glucosamine -> H+ + Lipid A Disaccharide + UDP  (cytosol)
   Genes: WP_000139678.1 or WEA_RS00750

30. Tetraacyldisaccharide 4kinase, EC 2.7.1.130
   ATP + Lipid A Disaccharide -> ADP + H+ + 2,3,23-Tetrakis(beta-hydroxymyristoyl)-D-glucosaminyl-1,6-beta-D-glucosamine 1,4-bisphosphate  (cytosol)
   Genes: WEA_RS20515 or WP_000570549.1

31. UDP-sugar hydrolase, EC 3.6.1.45
   H2O + UDP-2,3-bis(3-hydroxytetradecanoyl)glucosamine -> 2 H+ + 2,3-Bis(3-hydroxytetradecanoyl)-beta-D-glucosaminyl 1-phosphate + UMP  (cytosol)
   Genes: WEA_RS22225